A KEGG organism pathway
Organism: Parasedimentitalea marina (Prokaryotes > Bacteria > Alphaproteobacteria > Parasedimentitalea)
The steps and any description are KEGG's general ones. This genome's genes are matched to them by orthology.

## Reaction sequence 1
1. Pyruvate => (S)-2-Acetolactate. (S)-2-Acetolactate + CO2 <=> 2 Pyruvate (R00226, EC 2.2.1.6). Catalysed by acetolactate synthase I/II/III large subunit: EBB79_07270, EBB79_07590, EBB79_07955, EBB79_11330, EBB79_14350, EBB79_21405, EBB79_23085, EBB79_23435; acetolactate synthase I/III small subunit: ilvN (EBB79_07950).
2. (S)-2-Acetolactate <=> 3-Hydroxy-3-methyl-2-oxobutanoic acid (R05071, EC 1.1.1.86). Catalysed by ketol-acid reductoisomerase: ilvC (EBB79_04605).
3. 3-Hydroxy-3-methyl-2-oxobutanoic acid => (R)-2,3-Dihydroxy-3-methylbutanoate. (R)-2,3-Dihydroxy-3-methylbutanoate + NADP+ <=> 3-Hydroxy-3-methyl-2-oxobutanoic acid + NADPH + H+ (R04440, EC 1.1.1.86). Catalysed by ketol-acid reductoisomerase: ilvC.
- Alternative to steps 2-3: (S)-2-Acetolactate => (R)-2,3-Dihydroxy-3-methylbutanoate. (R)-2,3-Dihydroxy-3-methylbutanoate + NADP+ <=> (S)-2-Acetolactate + NADPH + H+ (R04439, EC 1.1.1.86). Catalysed by ketol-acid reductoisomerase: ilvC.
4. (R)-2,3-Dihydroxy-3-methylbutanoate => 3-Methyl-2-oxobutanoic acid. (R)-2,3-Dihydroxy-3-methylbutanoate <=> 3-Methyl-2-oxobutanoic acid + H2O (R04441, EC 4.2.1.9). Catalysed by dihydroxy-acid dehydratase: EBB79_18840.
5. 3-Methyl-2-oxobutanoic acid <=> L-Valine. L-Valine + 2-Oxoglutarate <=> 3-Methyl-2-oxobutanoic acid + L-Glutamate (R01214, EC 2.6.1.42). Catalysed by branched-chain amino acid aminotransferase: EBB79_02410, EBB79_20090, EBB79_20605.
6. New starting compound: 2-Oxobutanoate => (S)-2-Aceto-2-hydroxybutanoate. Pyruvate + 2-Oxobutanoate <=> (S)-2-Aceto-2-hydroxybutanoate + CO2 (R08648, EC 2.2.1.6). Catalysed by acetolactate synthase I/II/III large subunit: EBB79_07270, EBB79_07590, EBB79_07955, EBB79_11330, EBB79_14350, EBB79_21405, EBB79_23085, EBB79_23435; acetolactate synthase I/III small subunit: ilvN.
7. (S)-2-Aceto-2-hydroxybutanoate <=> (R)-3-Hydroxy-3-methyl-2-oxopentanoate (R05069, EC 1.1.1.86). Catalysed by ketol-acid reductoisomerase: ilvC.
8. (R)-3-Hydroxy-3-methyl-2-oxopentanoate => (R)-2,3-Dihydroxy-3-methylpentanoate. (R)-2,3-Dihydroxy-3-methylpentanoate + NADP+ <=> (R)-3-Hydroxy-3-methyl-2-oxopentanoate + NADPH + H+ (R05068, EC 1.1.1.86). Catalysed by ketol-acid reductoisomerase: ilvC.
9. (R)-2,3-Dihydroxy-3-methylpentanoate => (S)-3-Methyl-2-oxopentanoic acid. (R)-2,3-Dihydroxy-3-methylpentanoate <=> (S)-3-Methyl-2-oxopentanoic acid + H2O (R05070, EC 4.2.1.9). Catalysed by dihydroxy-acid dehydratase: EBB79_18840.
10. (S)-3-Methyl-2-oxopentanoic acid <=> L-Isoleucine. L-Isoleucine + 2-Oxoglutarate <=> (S)-3-Methyl-2-oxopentanoic acid + L-Glutamate (R02199, EC 2.6.1.42). Catalysed by branched-chain amino acid aminotransferase: EBB79_02410, EBB79_20090, EBB79_20605.

## Reaction sequence 2
1. Oxaloacetate + Acetyl-CoA => Citrate. Citrate + CoA <=> Acetyl-CoA + H2O + Oxaloacetate (R00351, EC 2.3.3.1, 2.3.3.5). Catalysed by citrate synthase: gltA (EBB79_09825); 2-methylcitrate synthase: EBB79_18560.
2. Citrate => Isocitrate. Citrate <=> cis-Aconitate + H2O (R01325, EC 4.2.1.3). Catalysed by aconitate hydratase A / 2-methylisocitrate dehydratase: acnA (EBB79_15180). Then: Isocitrate <=> cis-Aconitate + H2O (R01900, EC 4.2.1.3). Catalysed by aconitate hydratase A / 2-methylisocitrate dehydratase: acnA. Alternatively: Citrate <=> Isocitrate (R01324, EC 4.2.1.3). Catalysed by aconitate hydratase A / 2-methylisocitrate dehydratase: acnA.
3. Isocitrate => 2-Oxoglutarate. Isocitrate + NADP+ <=> Oxalosuccinate + NADPH + H+ (R01899, EC 1.1.1.42). Catalysed by isocitrate dehydrogenase: EBB79_17475. Then: Oxalosuccinate <=> 2-Oxoglutarate + CO2 (R00268, EC 1.1.1.42). Catalysed by isocitrate dehydrogenase: EBB79_17475. Alternatively: Isocitrate + NADP+ <=> 2-Oxoglutarate + CO2 + NADPH + H+ (R00267, EC 1.1.1.42). Catalysed by isocitrate dehydrogenase: EBB79_17475.

## Reaction sequence 3
1. L-Glutamate => N-Acetyl-L-glutamate. Acetyl-CoA + L-Glutamate <=> CoA + N-Acetyl-L-glutamate (R00259, EC 2.3.1.1). Catalysed by glutamate N-acetyltransferase / amino-acid N-acetyltransferase: argJ (EBB79_20425).
2. N-Acetyl-L-glutamate => N-Acetyl-L-glutamate 5-phosphate. ATP + N-Acetyl-L-glutamate <=> ADP + N-Acetyl-L-glutamate 5-phosphate (R02649, EC 2.7.2.8). Catalysed by acetylglutamate kinase: argB (EBB79_01530).
3. N-Acetyl-L-glutamate 5-phosphate => N-Acetyl-L-glutamate 5-semialdehyde. N-Acetyl-L-glutamate 5-semialdehyde + Orthophosphate + NADP+ <=> N-Acetyl-L-glutamate 5-phosphate + NADPH + H+ (R03443, EC 1.2.1.38). Catalysed by N-acetyl-gamma-glutamyl-phosphate reductase: EBB79_09780.
4. N-Acetyl-L-glutamate 5-semialdehyde => N-Acetylornithine. N-Acetylornithine + 2-Oxoglutarate <=> N-Acetyl-L-glutamate 5-semialdehyde + L-Glutamate (R02283, EC 2.6.1.11). Catalysed by acetylornithine/N-succinyldiaminopimelate aminotransferase: EBB79_15665.
5. N-Acetylornithine => L-Ornithine. N-Acetylornithine + H2O <=> Acetate + L-Ornithine (R00669, EC 3.5.1.16). Catalysed by acetylornithine deacetylase: argE (EBB79_06480), argE (EBB79_22975). Alternatively: N-Acetylornithine + L-Glutamate <=> L-Ornithine + N-Acetyl-L-glutamate (R02282, EC 2.3.1.35). Catalysed by glutamate N-acetyltransferase / amino-acid N-acetyltransferase: argJ.

## Reaction sequence 4
1. 3-Methyl-2-oxobutanoic acid + Acetyl-CoA => alpha-Isopropylmalate. alpha-Isopropylmalate + CoA <=> Acetyl-CoA + 3-Methyl-2-oxobutanoic acid + H2O (R01213, EC 2.3.3.13). Catalysed by 2-isopropylmalate synthase: EBB79_09950, EBB79_17645.
2. alpha-Isopropylmalate => (2R,3S)-3-Isopropylmalate. alpha-Isopropylmalate <=> 2-Isopropylmaleate + H2O (R03968, EC 4.2.1.33). Catalysed by 3-isopropylmalate/(R)-2-methylmalate dehydratase large subunit: leuC (EBB79_00555); 3-isopropylmalate/(R)-2-methylmalate dehydratase small subunit: leuD (EBB79_00550). Then: (2R,3S)-3-Isopropylmalate <=> 2-Isopropylmaleate + H2O (R04001, EC 4.2.1.33). Catalysed by 3-isopropylmalate/(R)-2-methylmalate dehydratase large subunit: leuC; 3-isopropylmalate/(R)-2-methylmalate dehydratase small subunit: leuD.
3. (2R,3S)-3-Isopropylmalate => 4-Methyl-2-oxopentanoate. (2R,3S)-3-Isopropylmalate + NAD+ <=> (2S)-2-Isopropyl-3-oxosuccinate + NADH + H+ (R04426, EC 1.1.1.85). Catalysed by 3-isopropylmalate dehydrogenase: leuB (EBB79_00525). Then: 4-Methyl-2-oxopentanoate + CO2 <=> (2S)-2-Isopropyl-3-oxosuccinate (R01652). Non-enzymatic.

## Reaction sequence 5 (genes listed for only part of it)
1. Pyruvate => (R)-2-Methylmalate. Reaction R07399. No gene is listed for this step.
2. (R)-2-Methylmalate => 2-Methylmaleate. (R)-2-Methylmalate <=> 2-Methylmaleate + H2O (R03896, EC 4.2.1.35). Catalysed by 3-isopropylmalate/(R)-2-methylmalate dehydratase large subunit: leuC; 3-isopropylmalate/(R)-2-methylmalate dehydratase small subunit: leuD.
3. 2-Methylmaleate => D-erythro-3-Methylmalate. 2-Methylmaleate + H2O <=> D-erythro-3-Methylmalate (R03898, EC 4.2.1.35). Catalysed by 3-isopropylmalate/(R)-2-methylmalate dehydratase large subunit: leuC; 3-isopropylmalate/(R)-2-methylmalate dehydratase small subunit: leuD.
4. D-erythro-3-Methylmalate => 2-Oxobutanoate. 2-Oxobutanoate + CO2 + NADH + H+ <=> D-erythro-3-Methylmalate + NAD+ (R00994, EC 1.1.1.85). Catalysed by 3-isopropylmalate dehydrogenase: leuB.

## Further reactions
- L-Aspartate => 4-Phospho-L-aspartate. ATP + L-Aspartate <=> ADP + 4-Phospho-L-aspartate (R00480, EC 2.7.2.4). Catalysed by aspartate kinase: EBB79_14930.
- 4-Phospho-L-aspartate => L-Aspartate 4-semialdehyde. L-Aspartate 4-semialdehyde + Orthophosphate + NADP+ <=> 4-Phospho-L-aspartate + NADPH + H+ (R02291, EC 1.2.1.11). Catalysed by aspartate-semialdehyde dehydrogenase: EBB79_00415.
- Links 2-Oxoglutarate + L-Phenylalanine and L-Glutamate + Phenylpyruvate. L-Phenylalanine + 2-Oxoglutarate <=> Phenylpyruvate + L-Glutamate (R00694, EC 2.6.1.1). Catalysed by aspartate aminotransferase: EBB79_13710; aspartate aminotransferase: EBB79_18805.
- Links 2-Oxoglutarate + L-Tyrosine and L-Glutamate + 3-(4-Hydroxyphenyl)pyruvate. L-Tyrosine + 2-Oxoglutarate <=> 3-(4-Hydroxyphenyl)pyruvate + L-Glutamate (R00734, EC 2.6.1.1). Catalysed by aspartate aminotransferase: EBB79_13710; aspartate aminotransferase: EBB79_18805.
- 2-Oxoglutarate => Succinyl-CoA. 2-Oxoglutarate + CoA + NAD+ <=> Succinyl-CoA + CO2 + NADH + H+ (R08549, EC 1.2.1.105). Catalysed by 2-oxoglutarate dehydrogenase E1 component: EBB79_02205; dihydrolipoyl dehydrogenase: lpdA (EBB79_02185), lpdA (EBB79_12040), lpdA (EBB79_23925); 2-oxoglutarate dehydrogenase E2 component (dihydrolipoamide succinyltransferase): odhB (EBB79_02200).
- 2-Oxoadipate => Glutaryl-CoA. 2-Oxoadipate + CoA + NAD+ <=> Glutaryl-CoA + CO2 + NADH + H+ (R01933, EC 1.2.1.-). Catalysed by dihydrolipoyl dehydrogenase: lpdA; 2-oxoglutarate dehydrogenase E2 component (dihydrolipoamide succinyltransferase): odhB.
- Pyruvate => Acetyl-CoA. Pyruvate + CoA + NAD+ <=> Acetyl-CoA + CO2 + NADH + H+ (R00209, EC 1.2.1.104). Catalysed by pyruvate dehydrogenase E1 component subunit alpha: pdhA (EBB79_12120); pyruvate dehydrogenase E1 component subunit beta: EBB79_12125; pyruvate dehydrogenase E1 component: EBB79_11825; dihydrolipoyl dehydrogenase: lpdA; pyruvate dehydrogenase E2 component (dihydrolipoyllysine-residue acetyltransferase): EBB79_12130.
- 3-Methyl-2-oxobutanoic acid => 2-Methylpropanoyl-CoA. 3-Methyl-2-oxobutanoic acid + CoA + NAD+ <=> 2-Methylpropanoyl-CoA + CO2 + NADH + H+ (R01210, EC 1.2.1.25). Catalysed by dihydrolipoyl dehydrogenase: lpdA.
- 2-Oxobutanoate <=> (S)-2-Aminobutanoate. (S)-2-Aminobutanoate + 2-Oxoglutarate <=> 2-Oxobutanoate + L-Glutamate (R10991, EC 2.6.1.42). Catalysed by branched-chain amino acid aminotransferase: EBB79_02410, EBB79_20090, EBB79_20605.
- (S)-3-Methyl-2-oxopentanoic acid => (S)-2-Methylbutanoyl-CoA. (S)-3-Methyl-2-oxopentanoic acid + CoA + NAD+ <=> (S)-2-Methylbutanoyl-CoA + CO2 + NADH + H+ (R03171, EC 1.2.1.25). Catalysed by dihydrolipoyl dehydrogenase: lpdA.
- Oxaloacetate <=> L-Aspartate. L-Aspartate + 2-Oxoglutarate <=> Oxaloacetate + L-Glutamate (R00355, EC 2.6.1.1). Catalysed by aspartate aminotransferase: EBB79_13710; aspartate aminotransferase: EBB79_18805.
- alpha-Isopropylmalate => (2R,3S)-3-Isopropylmalate. (2R,3S)-3-Isopropylmalate <=> alpha-Isopropylmalate (R10170, EC 4.2.1.33). Catalysed by 3-isopropylmalate/(R)-2-methylmalate dehydratase large subunit: leuC; 3-isopropylmalate/(R)-2-methylmalate dehydratase small subunit: leuD.
- (2R,3S)-3-Isopropylmalate => 4-Methyl-2-oxopentanoate. (2R,3S)-3-Isopropylmalate + NAD+ <=> 4-Methyl-2-oxopentanoate + CO2 + NADH + H+ (R10052, EC 1.1.1.85). Catalysed by 3-isopropylmalate dehydrogenase: leuB.
- 4-Methyl-2-oxopentanoate <=> L-Leucine. L-Leucine + 2-Oxoglutarate <=> 4-Methyl-2-oxopentanoate + L-Glutamate (R01090, EC 2.6.1.42). Catalysed by branched-chain amino acid aminotransferase: EBB79_02410, EBB79_20090, EBB79_20605.
- 4-Methyl-2-oxopentanoate => 3-Methylbutanoyl-CoA. 4-Methyl-2-oxopentanoate + CoA + NAD+ <=> 3-Methylbutanoyl-CoA + CO2 + NADH + H+ (R01651, EC 1.2.1.25). Catalysed by dihydrolipoyl dehydrogenase: lpdA.
- L-Alanine <=> Pyruvate. L-Alanine + Glyoxylate <=> Pyruvate + Glycine (R00369, EC 2.6.1.44). Catalysed by alanine-glyoxylate transaminase / serine-glyoxylate transaminase / serine-pyruvate transaminase: EBB79_05005, EBB79_15510, EBB79_23200.
- 2-(2'-Methylthio)ethylmalic acid <=> 3-(2'-Methylthio)ethylmalic acid (R08620, EC 4.2.1.170). Catalysed by 3-isopropylmalate/(R)-2-methylmalate dehydratase large subunit: leuC.
- Links 2-Oxo-5-methylthiopentanoic acid and Homomethionine. 2-Oxo-5-methylthiopentanoic acid + L-Amino acid <=> Homomethionine + 2-Oxo acid (R08622, EC 2.6.1.-). Catalysed by branched-chain amino acid aminotransferase: EBB79_02410, EBB79_20090, EBB79_20605.
- 2-(3'-Methylthio)propylmalic acid <=> 3-(3'-Methylthio)propylmalic acid (R08624, EC 4.2.1.170). Catalysed by 3-isopropylmalate/(R)-2-methylmalate dehydratase large subunit: leuC.
- Links 2-Oxo-6-methylthiohexanoic acid and Dihomomethionine. 2-Oxo-6-methylthiohexanoic acid + L-Amino acid <=> Dihomomethionine + 2-Oxo acid (R08626, EC 2.6.1.-). Catalysed by branched-chain amino acid aminotransferase: EBB79_02410, EBB79_20090, EBB79_20605.
- 2-(4'-Methylthio)butylmalic acid <=> 3-(4'-Methylthio)butylmalic acid (R08628, EC 4.2.1.170). Catalysed by 3-isopropylmalate/(R)-2-methylmalate dehydratase large subunit: leuC.
- 2-(5'-Methylthio)pentylmalic acid <=> 3-(5'-Methylthio)pentylmalic acid (R08634, EC 4.2.1.170). Catalysed by 3-isopropylmalate/(R)-2-methylmalate dehydratase large subunit: leuC.
- 2-(6'-Methylthio)hexylmalic acid <=> 3-(6'-Methylthio)hexylmalic acid (R08641, EC 4.2.1.170). Catalysed by 3-isopropylmalate/(R)-2-methylmalate dehydratase large subunit: leuC.
- 2-(7'-Methylthio)heptylmalic acid <=> 3-(7'-Methylthio)heptylmalic acid (R08645, EC 4.2.1.170). Catalysed by 3-isopropylmalate/(R)-2-methylmalate dehydratase large subunit: leuC.

The pathway described above: 2-Oxocarboxylic acid metabolism - Parasedimentitalea marina
KEGG pathway sedi01210
Class: Pathway map

2-Oxocarboxylic acids, also called 2-oxo acids and alpha-keto acids, are the most elementary set of metabolites that includes pyruvate (2-oxopropanoate), 2-oxobutanoate, oxaloacetate (2-oxosuccinate) and 2-oxoglutarate. This diagram illustrates the architecture of chain extension and modification reaction modules for 2-oxocarboxylic acids. The chain extension module RM001 is a tricarboxylic pathway where acetyl-CoA derived carbon is used to extend the chain length by one. The chain modification modules RM002 (including RM032) and RM033, together with a reductive amination step (RC00006 or RC00036), generate basic and branched-chain amino acids, respectively. The modification module RM030 is used in the biosynthesis of glucosinolates, a class of plant secondary metabolites, for conversion to oxime followed by addition of thio-glucose moiety. Furthermore, the chain extension from 2-oxoadipate to 2-oxosuberate is followed by coenzyme B biosynthesis in methonogenic archaea.

## Modules complete in this genome
- Valine/isoleucine biosynthesis, pyruvate => valine / 2-oxobutanoate => isoleucine (M00019)
- Ornithine biosynthesis, glutamate => ornithine (M00028)
- Citrate cycle, first carbon oxidation, oxaloacetate => 2-oxoglutarate (M00010)
- Citrate cycle, second carbon oxidation, 2-oxoglutarate => oxaloacetate (M00011)
- Leucine biosynthesis, 2-oxoisovalerate => 2-oxoisocaproate (M00432)
- Pyruvate oxidation, pyruvate => acetyl-CoA (M00307)
